One subsystem of AGORA2 Escherichia coli MS 187 1, a genome-scale metabolic model of Escherichia coli MS 187 1, version 2.01: 3 reactions and 2 genes.

1. 3-oxoadipyl-CoA thiolase, EC 2.3.1.174
   Coenzyme A + 3-Oxoadipyl-CoA -> Acetyl-CoA + Succinyl-CoA  (cytosol)

2. 1,2-dihydrodihydroxybenzoate dehydrogenase, EC 1.3.1.25
   cis-1,2-dihydroxycyclohexa-3,5-diene-1-carboxylate + Nicotinamide adenine dinucleotide -> Catechol + Carbon dioxide + proton + Nicotinamide adenine dinucleotide - reduced  (cytosol)
   Genes: WP_000347664.1
   MetaNetX MNXR989

3. benzoylformate carboxy-lyase
   Benzoylformate + proton <-> Benzaldehyde + Carbon dioxide  (cytosol)
   Genes: HMPREF9550_RS18930

Genes: WP_000347664.1, HMPREF9550_RS18930

Subsystem: Benzoate degradation